One subsystem of Eubacterium eligens ATCC 27750 (cgj-tang/MAMBO_MCMC_run), a genome-scale metabolic model of Lachnospira eligens ATCC 27750: 3 reactions and 5 genes.
The model file names no subsystems; reactions are grouped by the subsystem or pathway that their identifiers have in BiGG, VMH, KEGG or MetaCyc, so a group may be only a fragment of its pathway.

1. 2-Acetolactate pyruvate-lyase (carboxylating), EC 2.2.1.6
   (S)-2-Acetolactate + Thiamine diphosphate <=> Hydroxy ethyl Thiamin diphosphate + pyruvate  (cytosol)
   Genes: 515620.4.peg.1299 [g44] and 515620.4.peg.705 [g45]

2. Pyridoxine biosynthesis glutamine amidotransferase, EC 2.4.2.-
   Glyceraldehyde 3-phosphate + L-glutamine + D-ribulose 5-phosphate(2-) => L-glutamate(1-) + 3 H2O + H+ + phosphate + Pyridoxal 5'-phosphate  (cytosol)
   Genes: g.1895.peg.1855 [g429] or g.1895.peg.1418 [g430]

3. ornithine transacetylase, EC 2.3.1.35
   N(2)-acetyl-L-ornithine + L-glutamate(1-) <=> N-acetyl-L-glutamate(2-) + Ornithine  (cytosol)
   Genes: 515620.4.peg.548 [g43]

Genes: 515620.4.peg.1299, 515620.4.peg.705, 515620.4.peg.548, g.1895.peg.1855, g.1895.peg.1418

Subsystem: Amino Acid Metabolism